One subsystem of Achromobacter xylosoxidans PCF1_G1423 (cristalzucsd/Achromobacter_xylosoxidans), a genome-scale metabolic model of Achromobacter xylosoxidans: 117 reactions and 60 genes.
The model file names no subsystems; reactions are grouped by the subsystem or pathway that their identifiers have in BiGG, VMH, KEGG or MetaCyc, so a group may be only a fragment of its pathway.

- GDP + H2O -> H+ + Phosphate + GMP in the cytoplasm. Nucleoside diphosphatase  GDP (EC 3.6.1.6, 3.6.1.5, 3.6.1.42), no gene assigned.
- GMP + H2O -> Phosphate + Guanosine in the cytoplasm. 5'-nucleotidase (GMP) (EC 3.1.3.5), encoded by fig|222.448.peg.4880 or fig|222.448.peg.1412.
- ATP + Guanosine -> H+ + ADP + GMP in the cytoplasm. Guanosine kinase (EC 2.7.1.73), no gene assigned.
- ATP + GMP <-> ADP + GDP in the cytoplasm. Guanylate kinase (GMP:ATP) (EC 2.7.4.8), encoded by fig|222.448.peg.1351.
- H2O + UDP -> H+ + UMP + Phosphate in the cytoplasm. Nucleoside diphosphatase  UDP (EC 3.6.1.6, 3.6.1.5, 3.1.3.2, 3.6.1.9), encoded by fig|222.448.peg.2674.
- UMP + H2O -> Phosphate + Uridine in the cytoplasm. 5'-nucleotidase (UMP) (EC 3.1.3.5), encoded by fig|222.448.peg.4880 or fig|222.448.peg.1412.
- Phosphate + Uridine <-> Alpha-D-Ribose 1-phosphate + Uracil in the cytoplasm. Pyrimidine-nucleoside phosphorylase (uracil) (EC 2.4.2.3, 2.4.2.2), no gene assigned.
- Phosphate + Adenosine <-> Alpha-D-Ribose 1-phosphate + Adenine in the cytoplasm. Purine-nucleoside phosphorylase (Adenosine) (EC 2.4.2.1), no gene assigned.
- Phosphate + Deoxyadenosine <-> 2-Deoxy-D-ribose 1-phosphate + Adenine in the cytoplasm. Purine-nucleoside phosphorylase (Deoxyadenosine) (EC 2.4.2.1), no gene assigned.
- Deoxyuridine + Phosphate <-> 2-Deoxy-D-ribose 1-phosphate + Uracil in the cytoplasm. Deoxyuridine phosphorylase (EC 2.4.2.3, 2.4.2.1, 2.4.2.4, 2.4.2.2), no gene assigned.
- Phosphate + Thymidine <-> 2-Deoxy-D-ribose 1-phosphate + Thymine in the cytoplasm. Thymidine phosphorylase (EC 2.4.2.4, 2.4.2.2), no gene assigned.
- Uracil + 5-Phospho-alpha-D-ribose 1-diphosphate -> UMP + Diphosphate in the cytoplasm. Uracil phosphoribosyltransferase (EC 2.4.2.9), encoded by fig|222.448.peg.3258.
- UMP + ATP <-> ADP + UDP in the cytoplasm. UMP kinase (EC 2.7.4.4, 2.7.4.22, 2.7.4.14), encoded by fig|222.448.peg.705.
- H+ + O2 + Uracil + NADH -> Ureidoacrylate peracid + NAD+ in the cytoplasm. Pyrimidine oxygenase, encoded by fig|222.448.peg.998.
- NAD+ + 5,6-dihydrouracil <-> H+ + Uracil + NADH in the cytoplasm. Dihydrouracil dehydrogenase (NAD) (EC 1.3.1.1), encoded by fig|222.448.peg.6031.
- 5-Phospho-alpha-D-ribose 1-diphosphate + Adenine -> Diphosphate + AMP in the cytoplasm. Adenine phosphoribosyltransferase (EC 2.4.2.8, 2.4.2.7), encoded by fig|222.448.peg.4144.
- H+ + H2O + Adenine -> Ammonium + Hypoxanthine in the cytoplasm. Adenine deaminase (EC 3.5.4.2), no gene assigned.
- 5-Phospho-alpha-D-ribose 1-diphosphate + Hypoxanthine -> IMP + Diphosphate in the cytoplasm. Hypoxanthine phosphoribosyltransferase (Hypoxanthine) (EC 2.4.2.8), no gene assigned.
- IMP + H2O -> Phosphate + Inosine in the cytoplasm. 5'-nucleotidase (IMP) (EC 3.1.3.5, 3.1.3.99), encoded by fig|222.448.peg.4880 or fig|222.448.peg.1412.
- Phosphate + Inosine <-> Alpha-D-Ribose 1-phosphate + Hypoxanthine in the cytoplasm. Purine-nucleoside phosphorylase (Inosine) (EC 2.4.2.15, 2.4.2.1), no gene assigned.
- NAD+ + H2O + Hypoxanthine -> H+ + Xanthine + NADH in the cytoplasm. Hypoxanthine dehydrogenase (EC 1.17.1.4), encoded by fig|222.448.peg.1697.
- Xanthine + 5-Phospho-alpha-D-ribose 1-diphosphate -> Diphosphate + Xanthosine 5'-phosphate in the cytoplasm. Xanthine phosphoribosyltransferase (EC 2.4.2.8, 2.4.2.22), encoded by fig|222.448.peg.99.
- Xanthosine 5'-phosphate + H2O -> Xanthosine + Phosphate in the cytoplasm. 5'-nucleotidase (XMP) (EC 3.1.3.5), encoded by fig|222.448.peg.4880 or fig|222.448.peg.1412.
- Xanthine + NAD+ + H2O -> H+ + NADH + Urate in the cytoplasm. Xanthine dehydrogenase (EC 1.17.1.4), encoded by fig|222.448.peg.1697.
- ATP + Inosine -> H+ + IMP + ADP in the cytoplasm. Insosine kinase (EC 2.7.1.73), no gene assigned.
- ATP + Uridine -> H+ + UMP + ADP in the cytoplasm. Uridine kinase  ATPUridine (EC 2.7.1.48, 2.7.1.213), no gene assigned.
- H2O + GTP -> Inorganic triphosphate + Guanosine in the cytoplasm. Nucleoside triphosphate tripolyhydrolase, encoded by fig|222.448.peg.4400.
- ADP + Reduced thioredoxin -> DADP + Oxidized thioredoxin + H2O in the cytoplasm. Ribonucleoside-diphosphate reductase (ADP) (EC 1.17.4.1), encoded by fig|222.448.peg.5276 and fig|222.448.peg.5275.
- DADP + ATP <-> ADP + DATP in the cytoplasm. Nucleoside-diphosphate kinase (ATP:dADP) (EC 2.7.4.6), encoded by fig|222.448.peg.80.
- H+ + DATP + H2O -> Ammonium + DITP(4-) in the cytoplasm. DATP amine hydrolysis (spontaneous), spontaneous (no gene).
- DITP(4-) + H2O -> H+ + DIMP C10H12N4O7P + Diphosphate in the cytoplasm. Nucleoside triphosphate pyrophosphorylase (ditp) (EC 3.6.1.66, 3.6.1.-), encoded by fig|222.448.peg.1323.
- DIMP C10H12N4O7P + H2O -> Phosphate + Deoxyinosine in the cytoplasm. 5'-nucleotidase (dIMP), encoded by fig|222.448.peg.1412.
- ATP + DAMP <-> DADP + ADP in the cytoplasm. Deoxyadenylate kinase (EC 2.7.4.11, 2.7.4.13, 2.7.4.3), encoded by fig|222.448.peg.2220.
- Reduced thioredoxin + UDP -> DUDP + Oxidized thioredoxin + H2O in the cytoplasm. Ribonucleoside-diphosphate reductase (UDP) (EC 1.17.4.1), encoded by fig|222.448.peg.5276 and fig|222.448.peg.5275.
- DUDP + ATP <-> DUTP + ADP in the cytoplasm. Nucleoside-diphosphate kinase (ATP:dUDP) (EC 2.7.4.6), encoded by fig|222.448.peg.80.
- DUTP + H2O -> H+ + Diphosphate + DUMP in the cytoplasm. DUTP diphosphatase (EC 3.6.1.-, 3.6.1.23, 3.6.1.9), encoded by fig|222.448.peg.2161.
- 5,10-Methylenetetrahydrofolate + DUMP -> DTMP + 7,8-Dihydrofolate in the cytoplasm. Thymidylate synthase (EC 2.1.1.45), encoded by fig|222.448.peg.3740.
- DTMP + H2O -> Phosphate + Thymidine in the cytoplasm. 5'-nucleotidase (dTMP) (EC 3.1.3.35, 3.1.3.89, 3.1.3.5), encoded by fig|222.448.peg.1412.
- Thymidine + ATP -> H+ + ADP + DTMP in the cytoplasm. Thymidine kinase (ATP:thymidine) (EC 2.7.1.145, 2.7.1.21), encoded by fig|222.448.peg.5143 or fig|222.448.peg.3674.
- ATP + DTMP <-> ADP + DTDP in the cytoplasm. DTMP kinase (EC 2.7.4.13, 2.7.4.12, 2.7.4.9), encoded by fig|222.448.peg.743.
- ATP + DTDP <-> ADP + DTTP in the cytoplasm. Nucleoside-diphosphate kinase (ATP:dTDP) (EC 2.7.4.6), encoded by fig|222.448.peg.80.
- Phosphoenolpyruvate + H+ + DTDP -> DTTP + Pyruvate in the cytoplasm. RE2954, encoded by fig|222.448.peg.5570.
- H2O + DUMP -> Deoxyuridine + Phosphate in the cytoplasm. 5'-nucleotidase (dUMP) (EC 3.1.3.5, 3.1.3.89), encoded by fig|222.448.peg.4880 or fig|222.448.peg.1412.
- Deoxyuridine + ATP -> H+ + ADP + DUMP in the cytoplasm. Deoxyuridine kinase (ATP:Deoxyuridine) (EC 2.7.1.145, 2.7.1.21), encoded by fig|222.448.peg.1121.
- H2O + CMP -> Cytidine + Phosphate in the cytoplasm. 5'-nucleotidase (CMP) (EC 3.1.3.5, 3.1.3.91), encoded by fig|222.448.peg.1412.
- Cytidine + GTP -> H+ + GDP + CMP in the cytoplasm. Cytidine kinase (GTP) (EC 2.7.1.48, 2.7.1.213), encoded by fig|222.448.peg.197.
- Cytidine + ATP -> H+ + ADP + CMP in the cytoplasm. ATP:cytidine 5'-phosphotransferase (EC 2.7.1.48, 2.7.1.213), no gene assigned.
- H2O + DAMP -> Phosphate + Deoxyadenosine in the cytoplasm. 5'-nucleotidase (dAMP) (EC 3.1.3.5, 3.1.3.89), encoded by fig|222.448.peg.1412.
- H+ + Deoxyadenosine + H2O -> Ammonium + Deoxyinosine in the cytoplasm. Deoxyadenosine deaminase (EC 3.5.4.4), encoded by fig|222.448.peg.2330.
- H2O + AMP -> Phosphate + Adenosine in the cytoplasm. 5'-nucleotidase (AMP) (EC 3.1.3.5), encoded by fig|222.448.peg.4880 or fig|222.448.peg.1412.
- H+ + Adenosine + H2O -> Ammonium + Inosine in the cytoplasm. Adenosine deaminase (EC 3.5.4.4), encoded by fig|222.448.peg.2330.
- ATP + Adenosine -> H+ + ADP + AMP in the cytoplasm. Adenosine kinase (EC 2.7.1.74, 2.7.1.20), encoded by fig|222.448.peg.2220.
- ATP + AMP <-> 2 ADP in the cytoplasm. Adenylate kinase (EC 2.7.4.3), encoded by fig|222.448.peg.2220.
- ATP + UDP <-> ADP + UTP in the cytoplasm. Nucleoside-diphosphate kinase (ATP:UDP) (EC 2.7.4.6), encoded by fig|222.448.peg.80.
- 2 Flavodoxin reduced + 2 H+ + UTP -> DUTP + H2O + 2 Flavodoxin semi oxidized in the cytoplasm. Ribonucleoside-triphosphate reductase (UTP) (flavodoxin), encoded by fig|222.448.peg.6033.
- ATP + GDP <-> ADP + GTP in the cytoplasm. Nucleoside-diphosphate kinase (ATP:GDP) (EC 2.7.4.6), encoded by fig|222.448.peg.80.
- ADPribose + H2O -> Alpha-D-Ribose 5-phosphate + 2 H+ + AMP in the cytoplasm. ADPribose diphosphatase (EC 3.6.1.13), encoded by fig|222.448.peg.5759 or fig|222.448.peg.2277.
- H2O + AMP -> Alpha-D-Ribose 5-phosphate + Adenine in the cytoplasm. AMP nucleosidase (EC 3.2.2.4), encoded by fig|222.448.peg.1335.
- H+ + H2O + Cytosine -> Ammonium + Uracil in the cytoplasm. Cytosine deaminase (EC 3.5.4.1), encoded by fig|222.448.peg.4601 or fig|222.448.peg.4607 or fig|222.448.peg.5847 or fig|222.448.peg.6624.
- H2O + P1,P5-Bis(5'-adenosyl) pentaphosphate -> 2 H+ + ADP + ATP in the cytoplasm. Ap5A hydrolase (EC 3.6.1.61), encoded by fig|222.448.peg.5245.
- ATP -> Diphosphate + CAMP in the cytoplasm. Adenylate cyclase (EC 4.6.1.1), encoded by fig|222.448.peg.3673 or fig|222.448.peg.3673 or fig|222.448.peg.4121.
- H2O + CAMP -> H+ + AMP in the cytoplasm. 3',5'-cyclic-nucleotide phosphodiesterase (EC 3.1.4.53, 3.1.4.17), encoded by fig|222.448.peg.4701 or fig|222.448.peg.4815.
- H2O + GTP -> H+ + Phosphate + GDP in the cytoplasm. Nucleoside-triphosphatase (GTP) (EC 3.6.1.5, 3.6.5.5, 3.6.1.15, 3.6.5.3, 3.6.5.1, 3.6.5.2, 3.6.5.6, 3.6.5.4), encoded by fig|222.448.peg.6275 or fig|222.448.peg.4958 or fig|222.448.peg.4296 or fig|222.448.peg.93.
- GTP + AMP <-> ADP + GDP in the cytoplasm. Adentylate kinase (GTP) (EC 2.7.4.10, 2.7.4.4), encoded by fig|222.448.peg.2220.
- P1,P4-Bis(5'-guanosyl) tetraphosphate + H2O -> 2 H+ + 2 GDP in the cytoplasm. Gp4G hydrolase, encoded by fig|222.448.peg.5245.
- ATP + CMP <-> ADP + CDP in the cytoplasm. Cytidylate kinase (CMP) (EC 2.7.4.25, 2.7.4.14), encoded by fig|222.448.peg.6237.
- H2O + CDP -> H+ + Phosphate + CMP in the cytoplasm. CDP phosphohydrolase (EC 3.6.1.6, 3.6.1.5), no gene assigned.
- Reduced thioredoxin + CDP -> Oxidized thioredoxin + H2O + DCDP in the cytoplasm. Ribonucleoside-diphosphate reductase (CDP) (EC 1.17.4.1), encoded by fig|222.448.peg.5276 and fig|222.448.peg.5275.
- ATP + DCDP <-> ADP + DCTP in the cytoplasm. Nucleoside-diphosphate kinase (ATP:dCDP) (EC 2.7.4.6), encoded by fig|222.448.peg.80.
- H+ + DCTP + H2O -> DUTP + Ammonium in the cytoplasm. DCTP deaminase (EC 3.5.4.13), encoded by fig|222.448.peg.3777.
- ATP + DCMP <-> ADP + DCDP in the cytoplasm. Cytidylate kinase (dCMP) (EC 2.7.4.13, 2.7.4.14, 2.7.4.25), encoded by fig|222.448.peg.6237.
- ATP + CDP <-> CTP + ADP in the cytoplasm. Nucleoside-diphosphate kinase (ATP:CDP) (EC 2.7.4.6), encoded by fig|222.448.peg.80.
- CTP + H2O -> H+ + Phosphate + CDP in the cytoplasm. Nucleoside-triphosphatase (CTP) (EC 3.6.1.5, 3.6.1.15), encoded by fig|222.448.peg.6275.
- Glutaredoxin (reduced) + CDP -> H2O + DCDP + Glutaredoxin (oxidized) in the cytoplasm. Ribonucleoside-diphosphate reductase (CDP) (glutaredoxin), encoded by fig|222.448.peg.5276.
- Phosphoenolpyruvate + H+ + CDP -> CTP + Pyruvate in the cytoplasm. Pyruvate kinase(4) (EC 2.7.1.40), encoded by fig|222.448.peg.5570.
- 2 Flavodoxin reduced + 2 H+ + CTP -> DCTP + H2O + 2 Flavodoxin semi oxidized in the cytoplasm. Ribonucleoside-triphosphate reductase (CTP) (flavodoxin), encoded by fig|222.448.peg.6033.
- H2O + DGMP -> Deoxyguanosine + Phosphate in the periplasm. 5'-nucleotidase (dGMP) (EC 3.1.3.5, 3.1.3.89), encoded by fig|222.448.peg.4880 or fig|222.448.peg.1412.
- Glutaredoxin (reduced) + UDP -> DUDP + H2O + Glutaredoxin (oxidized) in the cytoplasm. Ribonucleoside-diphosphate reductase (UDP) (glutaredoxin), encoded by fig|222.448.peg.5276.
- ADP + Glutaredoxin (reduced) -> DADP + H2O + Glutaredoxin (oxidized) in the cytoplasm. Ribonucleoside-diphosphate reductase (ADP) (glutaredoxin), encoded by (fig|222.448.peg.5275 and fig|222.448.peg.5276) or (fig|222.448.peg.833 and fig|222.448.peg.835).
- Glutaredoxin (reduced) + GDP -> DGDP + H2O + Glutaredoxin (oxidized) in the cytoplasm. Ribonucleoside-diphosphate reductase (GDP) (glutaredoxin), encoded by (fig|222.448.peg.5275 and fig|222.448.peg.5276) or (fig|222.448.peg.833 and fig|222.448.peg.835).
- DGDP + ATP <-> ADP + DGTP in the cytoplasm. Nucleoside-diphosphate kinase (ATP:dGDP) (EC 2.7.4.6), encoded by fig|222.448.peg.80.
- H2O + DGTP -> Inorganic triphosphate + Deoxyguanosine in the cytoplasm. Nucleoside triphosphate tripolyhydrolase (EC 3.1.5.1), encoded by fig|222.448.peg.4400.
- ATP + DGMP <-> ADP + DGDP in the cytoplasm. Deoxyguanylate kinase (dGMP:ATP) (EC 2.7.4.13, 2.7.4.12, 2.7.4.8), encoded by fig|222.448.peg.1351.
- GTP -> Diphosphate + 3',5'-Cyclic GMP in the cytoplasm. Guanylate cyclase (EC 4.6.1.2, 4.6.1.1), encoded by fig|222.448.peg.3673 or fig|222.448.peg.3673 or fig|222.448.peg.4121.
- H2O + 3',5'-Cyclic GMP -> H+ + GMP in the cytoplasm. 3',5'-cyclic-nucleotide phosphodiesterase (EC 3.1.4.35, 3.1.4.17), encoded by fig|222.448.peg.4701 or fig|222.448.peg.4815.
- H+ + ATP + H2O -> Ammonium + ITP in the cytoplasm. ATP amine hydrolysis (spontaneous) (EC 3.5.4.17, 3.5.4.18), spontaneous (no gene).
- ITP + AMP <-> ADP + IDP in the cytoplasm. Adentylate kinase (ITP), encoded by fig|222.448.peg.2220.
- H2O + ITP -> H+ + Phosphate + IDP in the cytoplasm. Nucleoside-triphosphatase (ITP) (EC 3.6.1.5), encoded by fig|222.448.peg.6275.
- H2O + Xanthosine 5'-phosphate -> Xanthosine + Phosphate in the periplasm. 5'-nucleotidase (XMP) (EC 3.1.3.5), encoded by fig|222.448.peg.4880 or fig|222.448.peg.1412.
- DUMP + H2O -> Deoxyuridine + Phosphate in the periplasm. 5'-nucleotidase (dUMP) (EC 3.1.3.5, 3.1.3.89), encoded by fig|222.448.peg.4880 or fig|222.448.peg.1412.
- H2O + UMP -> Uridine + Phosphate in the periplasm. 5'-nucleotidase (UMP) (EC 3.1.3.5), encoded by fig|222.448.peg.4880 or fig|222.448.peg.1412.
- H2O + DCMP -> Deoxycytidine + Phosphate in the periplasm. 5'-nucleotidase (dCMP) (EC 3.1.3.5, 3.1.3.89), encoded by fig|222.448.peg.4880 or fig|222.448.peg.1412.
- H2O + CMP -> Cytidine + Phosphate in the periplasm. 5'-nucleotidase (CMP) (EC 3.1.3.5, 3.1.3.91), encoded by fig|222.448.peg.4880 or fig|222.448.peg.1412.
- H2O + DTMP -> Thymidine + Phosphate in the periplasm. 5'-nucleotidase (dTMP) (EC 3.1.3.35, 3.1.3.89, 3.1.3.5), encoded by fig|222.448.peg.4880 or fig|222.448.peg.1412.
- H2O + DAMP -> Phosphate + Deoxyadenosine in the periplasm. 5'-nucleotidase (dAMP) (EC 3.1.3.5, 3.1.3.89), encoded by fig|222.448.peg.4880 or fig|222.448.peg.1412.
- H2O + AMP -> Adenosine + Phosphate in the periplasm. 5'-nucleotidase (AMP) (EC 3.1.3.5), encoded by fig|222.448.peg.4880 or fig|222.448.peg.1412.
- H2O + GMP -> Guanosine + Phosphate in the periplasm. 5'-nucleotidase (GMP) (EC 3.1.3.5), encoded by fig|222.448.peg.4880 or fig|222.448.peg.1412.
- DCMP + H2O -> Phosphate + Deoxycytidine in the cytoplasm. 5'-nucleotidase (dCMP) (EC 3.1.3.5, 3.1.3.89), encoded by fig|222.448.peg.4880 or fig|222.448.peg.1412.
- GDP + Reduced thioredoxin -> DGDP + Oxidized thioredoxin + H2O in the cytoplasm. Ribonucleoside-diphosphate reductase (GDP) (EC 1.17.4.1), encoded by fig|222.448.peg.5276 and fig|222.448.peg.5275.
- Guanine + 5-Phospho-alpha-D-ribose 1-diphosphate -> Diphosphate + GMP in the cytoplasm. Guanine phosphoribosyltransferase (EC 2.4.2.8, 2.4.2.7, 2.4.2.22), encoded by fig|222.448.peg.99 or fig|222.448.peg.4144.
- DGMP + H2O -> Phosphate + Deoxyguanosine in the cytoplasm. 5'-nucleotidase (dGMP) (EC 3.1.3.5, 3.1.3.89), encoded by fig|222.448.peg.4880 or fig|222.448.peg.1412.
- H2O + IMP -> Inosine + Phosphate in the periplasm. 5'-nucleotidase (IMP) (EC 3.1.3.5, 3.1.3.99), encoded by fig|222.448.peg.4880 or fig|222.448.peg.1412.
- 2 GTP -> Cyclic diguanosine monophosphate + 2 Diphosphate in the cytoplasm. Diguanylate cyclase, encoded by fig|222.448.peg.1144 or fig|222.448.peg.6388 or fig|222.448.peg.3533 or fig|222.448.peg.5210 or fig|222.448.peg.2406.
- 5-Phosphoguanylyl(3->5)guanosine + H2O -> H+ + 2 GMP in the cytoplasm. Linear diguanylate phosphodiesterase, encoded by fig|222.448.peg.421.
- 2 Flavodoxin reduced + 2 H+ + ATP -> DATP + H2O + 2 Flavodoxin semi oxidized in the cytoplasm. Ribonucleoside-triphosphate reductase (ATP) (flavodoxin), encoded by fig|222.448.peg.6033.
- 2 Flavodoxin reduced + 2 H+ + GTP -> H2O + 2 Flavodoxin semi oxidized + DGTP in the cytoplasm. Ribonucleoside-triphosphate reductase (GTP) (flavodoxin), encoded by fig|222.448.peg.6033.
- 2 H+ + Carbamate -> Ammonium + CO2 in the cytoplasm. Carbamate deaminase (EC 4.2.1.104, 3.5.1.110), encoded by fig|222.448.peg.2407.
- H+ + 2 ATP -> Diphosphate + P1,P4-Bis(5'-adenosyl) tetraphosphate in the cytoplasm. Ap4A synthetase (EC 2.7.7), encoded by fig|222.448.peg.2046.
- H2O + P1,P4-Bis(5'-adenosyl) tetraphosphate -> 2 H+ + 2 ADP in the cytoplasm. Ap4A hydrolase (EC 3.6.1.41), encoded by fig|222.448.peg.5245.
- NADH + Peroxyaminoacrylate -> NAD+ + H2O + 3-Aminoacrylate in the cytoplasm. Peroxyaminoacrylate reductase, encoded by fig|222.448.peg.3643.
- H+ + H2O + 3-Aminoacrylate -> Ammonium + Malonate semialdehyde in the cytoplasm. 3-aminoacrylate hydrolase (EC 3.5.1.-), encoded by fig|222.448.peg.5140.
- Phosphoenolpyruvate + H+ + UDP -> UTP + Pyruvate in the cytoplasm. Pyruvate kinase(2) (EC 2.7.1.40), encoded by fig|222.448.peg.5570.
- Phosphoenolpyruvate + H+ + GDP -> GTP + Pyruvate in the cytoplasm. Pyruvate kinase(3) (EC 2.7.1.40), encoded by fig|222.448.peg.5570.
- H+ + ATP + Nicotinate D-ribonucleotide <-> Diphosphate + Deamino-NAD+ in the cytoplasm. Nicotinate-nucleotide adenylyltransferase (EC 2.7.7.18, 2.7.7.1), encoded by fig|222.448.peg.10.
- H+ + H2O + GTP -> XTP + Ammonium in the cytoplasm. GTP amine hydrolysis (spontaneous), encoded by fig|222.448.peg.4082.
- XTP + H2O -> H+ + Diphosphate + Xanthosine 5'-phosphate in the cytoplasm. Nucleoside triphosphate pyrophosphorylase (xtp) (EC 3.6.1.66, 3.6.1.-), encoded by fig|222.448.peg.1323.
- H+ + Guanine + H2O -> Xanthine + Ammonium in the cytoplasm. Guanine deaminase (EC 3.5.4.3), encoded by fig|222.448.peg.6625.

Subsystem: Nucleotide Salvage Pathway